One subsystem of AGORA2 Streptococcus agalactiae FSL S3 137, a genome-scale metabolic model of Streptococcus agalactiae FSL S3 137, version 2.01: 6 reactions and 5 genes.

1. ATP:1D-Myo-Inositol-1, 3, 4, 6-Tetrakisphosphate 5-Phosphotransferase, EC 2.7.1.140
   ATP + myo-inositol 1,3,4,6-tetrakisphosphate(8-) → ADP + proton + myo-inositol 1,3,4,5,6-pentakisphosphate(10-)  (cytosol)
   Genes: WP_000604245.1 or SAG0043_RS114685

2. myo-Inositol-hexakisphosphate 6-phosphohydrolase
   Water + myo-inositol hexakisphosphate(12-) ⇌ myo-inositol 1,3,4,5,6-pentakisphosphate(10-) + hydrogenphosphate  (cytosol)
   Genes: SAG0043_RS113155

3. Myo-Inositol 1-Phosphatase, EC 3.1.3.25
   Water + 1D-myo-inositol 1-phosphate(2-) → myo-inositol + hydrogenphosphate  (cytosol)
   Genes: SAG0043_RS119725

4. Myo-Inositol 3-Phosphatase, EC 3.1.3.25
   Water + 1D-myo-inositol 3-phosphate(2-) → myo-inositol + hydrogenphosphate  (cytosol)
   Genes: SAG0043_RS119725

5. Myo-Inositol 4-Phosphatase, EC 3.1.3.25
   Water + 1D-myo-inositol 4-phosphate(2-) → myo-inositol + hydrogenphosphate  (cytosol)
   Genes: SAG0043_RS119725

6. ATP:1-phosphatidyl-1D-myo-inositol-4-phosphate 5-phosphotransferase
   ATP + 1-phosphatidyl-1D-myo-inositol 4-phosphate(3-) ⇌ ADP + proton + phosphatidylinositol 4,5-bisphosphate  (cytosol)
   Genes: QOR44_RS03075 [WP_001127193.1]

Genes: WP_000604245.1, SAG0043_RS114685, SAG0043_RS119725, SAG0043_RS113155, QOR44_RS03075

Subsystem: Inositol phosphate metabolism